AGORA2 Enterococcus faecalis B1249: Glyoxylate and dicarboxylate metabolism
Organism: Enterococcus faecalis B1249
3 reactions and 2 genes.

1. Phosphoglycolate Phosphatase (PGLYCP), EC 3.1.3.18
   2-phosphonatoglycolate(3-) + H2O => glycolate + phosphate  (cytosol)
   Genes: SO3_RS19935

2. tartronate semialdehyde reductase irreversible (TRSAR)
   2-Hydroxy-3-oxopropanoate + H+ + NADH => D-glycerate + NAD+  (cytosol)
   Genes: SO3_RS19795

3. tartronate semialdehyde reductase, NADP (TRSARry), EC 1.1.1.60
   2-Hydroxy-3-oxopropanoate + H+ + NADPH <=> D-glycerate + NADP+  (cytosol)
   Genes: SO3_RS19795